Drug metabolism - other enzymes in an organism or community that the file does not name
Subsystem of cotewii_protein (tomstoten/bionetwork_project), a genome-scale metabolic model of an organism or community that the file does not name. It holds 6 reactions and 5 genes.
The model file names no subsystems; reactions are grouped by the subsystem or pathway that their identifiers have in BiGG, VMH, KEGG or MetaCyc, so a group may be only a fragment of its pathway.
Identifiers like myt:MYE_03420 are KEGG genes, often of other species, which seem to stand in for this genome's matching genes.

reaction | equation | compartment | EC | gene rule | PMID
5'-deoxy-5-fluorocytidine aminohydrolase | 5'-Deoxy-5-fluorocytidine + H2O + H+ <=> Doxifluridine + NH3 | cytosol | 3.5.4.5 | myt:MYE_03420 | -
6-Methylthiopurine 5'-Monophosphate Ribonucleotide:Diphosphate Phospho-D-Ribosyltransferase | 6-Methylmercaptopurine + PRPP <=> 6-Methylthioinosine-5'-monophosphate + PPi + H+ | cytosol | 2.4.2.8 | myt:MYE_02475 or myt:MYE_02480 | -
6-Thioinosine 5'-Monophosphate:Diphosphate Phospho-D-Ribosyltransferase | Mercaptopurine + PRPP <=> 6-Thioinosine 5'-monophosphate + PPi + H+ | cytosol | 2.4.2.8 | myt:MYE_02475 or myt:MYE_02480 | -
6-Thioguanosine Monophosphate:Diphosphate Phospho-D-Ribosyltransferase | Thioguanine + PRPP <=> 6-Thioguanosine monophosphate + PPi + H+ | cytosol | 2.4.2.8 | myt:MYE_02475 or myt:MYE_02480 | -
ATP:5-fluorouridine 5'-phosphotransferase | 5-Fluorouridine + ATP <=> 5-Fluorouridine monophosphate + ADP + H+ | cytosol | 2.7.1.48 | myt:MYE_01380 | -
ATP:5-fluorodeoxyuridine 5'-phosphotransferase | Floxuridine + ATP <=> 5-Fluorodeoxyuridine monophosphate + ADP + H+ | cytosol | 2.7.1.21 | myt:MYE_03730 | -

Genes: myt:MYE_03420, myt:MYE_02475, myt:MYE_02480, myt:MYE_01380, myt:MYE_03730